One subsystem of S81_minglc_871_04-11-2021 (andreas-wagner-uzh/community-assembly-2022), a genome-scale metabolic model of an organism or community that the file does not name: 10 reactions.
The model file names no subsystems; reactions are grouped by the subsystem or pathway that their identifiers have in BiGG, VMH, KEGG or MetaCyc, so a group may be only a fragment of its pathway.

- Homocysteine + glyb => L-Methionine + Dimethylglycine in the cytosol. Trimethylaminoacetate:L-homosysteine S-methyltransferase, no gene assigned.
- L-Serine + H2S => H2O + L-Cysteine in the cytosol. L-Serine hydro-lyase (adding homocysteine), no gene assigned.
- L-Serine + 3ig3p => H2O + L-Tryptophan + Glyceraldehyde3-phosphate in the cytosol. L-Serine hydro-lyase (adding indoleglycerol-phosphate), no gene assigned.
- H2O + (2R)-2-azaniumyl-4-{[(2R)-2-azaniumyl-2-carboxylatoethyl]sulfanyl}butanoate => NH3 + L-Cysteine + 2-Oxobutyrate in the cytosol. L-Cystathionine Lysteine-lyase (deaminating), no gene assigned.
- H2O + 3pg => Phosphate + glyc-R in the cytosol. D-Glycerate-3-phosphate phosphohydrolase, no gene assigned.
- L-Serine <=> ser-D in the cytosol. L-2-Amino-3-hydroxypropionic acid racemase, no gene assigned.
- ser-D <=> NH3 + Pyruvate in the cytosol. D-serine ammonia-lyase, no gene assigned.
- Pyruvate + L-Serine <=> L-Alanine + hpyr in the cytosol. L-Serine:pyruvate aminotransferase, no gene assigned.
- glx + L-Serine <=> Glycine + hpyr in the cytosol. L-Serine:glyoxylate aminotransferase, no gene assigned.
- Glycine + Succinyl-CoA => CoA + CO2 + 5aop in the cytosol. Succinyl-CoA:glycine C-succinyl-transferase(decarboxylating), no gene assigned.

Subsystem: Glycine, serine and threonine metabolism